1163739.3 (emmamglass/PATHGENN): Aminobenzoate degradation
Organism: Helicobacter pylori Shi417
4 reactions and 5 genes.
The model file names no subsystems; reactions are grouped by the subsystem or pathway that their identifiers have in BiGG, VMH, KEGG or MetaCyc, so a group may be only a fragment of its pathway.
Gene identifiers with a prefix, such as hhr:HPSH417_07195, appear to be sequence matches in KEGG and can belong to other species.

1. 4-Hydroxybenzoate Carboxy-Lyase (Phenol-Forming) (rxn00921_c), EC 4.1.1.61
   4-Hydroxybenzoate + H+ => Phenol + CO2  (cytosol)
   Genes: hhr:HPSH417_07195

2. Acylamide aminohydrolase (rxn03869_c), EC 3.5.1.4
   Benzamide + H2O => Benzoate + NH3  (cytosol)
   Genes: hhp:HPSH112_01770 or vei:Veis_0353

3. vanillin:NAD oxidoreductase (rxn03969_c), EC 1.2.1.67
   Vanillin + H2O + NAD <=> Vanillate + NADH + 2 H+  (cytosol)
   Genes: phr:C6569_00880

4. Benzoyl phosphate phosphohydrolase (rxn01034_c), EC 3.6.1.7
   Benzoyl phosphate + H2O => Phosphate + H+ + Benzoate  (cytosol)
   Genes: cma:Cmaq_1977